Pathway: Metabolic pathways - Cryptococcus gattii (part 3 of 8)
KEGG pathway cgi01100
Organism: Cryptococcus gattii (Eukaryotes > Fungi > Basidiomycetes > Tremellomycetes)
Projected from a reference pathway through KEGG orthologs, so not all of it need apply to this organism.

## Assimilatory sulfate reduction, sulfate => H2S (module M00176, complete in this genome)
(3) 3'-Phosphoadenylyl sulfate <=> Sulfite. Thioredoxin + 3'-Phosphoadenylyl sulfate <=> Thioredoxin disulfide + Sulfite + Adenosine 3',5'-bisphosphate (R02021, EC 1.8.4.8). Catalysed by phosphoadenosine phosphosulfate reductase: CGB_A2260W.
(4) Sulfite <=> Hydrogen sulfide. Hydrogen sulfide + 3 NADP+ + 3 H2O <=> Sulfite + 3 NADPH + 3 H+ (R00858, EC 1.8.1.2). Catalysed by sulfite reductase (NADPH) flavoprotein alpha-component: CGB_G1070C; sulfite reductase (NADPH) hemoprotein beta-component: CGB_D1520C.

## Glycine cleavage system (module M00621, complete in this genome)
(1) Glycine + Lipoylprotein <=> [Protein]-S8-aminomethyldihydrolipoyllysine + CO2 (R03425, EC 1.4.4.2). Catalysed by glycine cleavage system P protein (glycine dehydrogenase): CGB_C1580W.
(2) [Protein]-S8-aminomethyldihydrolipoyllysine + Tetrahydrofolate <=> Dihydrolipoylprotein + 5,10-Methylenetetrahydrofolate + Ammonia (R04125, EC 2.1.2.10). Catalysed by glycine cleavage system T protein (aminomethyltransferase): CGB_C6460C.
(3) Dihydrolipoylprotein <=> Lipoylprotein. Dihydrolipoylprotein + NAD+ <=> Lipoylprotein + NADH + H+ (R03815, EC 1.8.1.4). Catalysed by dihydrolipoyl dehydrogenase: CGB_I0650W.
(4) From the substrate of step 2: Glycine + Tetrahydrofolate <=> Ammonia + 5,10-Methylenetetrahydrofolate. Glycine + Tetrahydrofolate + NAD+ <=> 5,10-Methylenetetrahydrofolate + Ammonia + CO2 + NADH + H+ (R01221, EC 1.4.1.27). Catalysed by glycine cleavage system P protein (glycine dehydrogenase): CGB_C1580W; dihydrolipoyl dehydrogenase: CGB_I0650W; glycine cleavage system T protein (aminomethyltransferase): CGB_C6460C; glycine cleavage system H protein: CGB_N0380W.

## Leucine biosynthesis, 2-oxoisovalerate => 2-oxoisocaproate (module M00432, complete in this genome)
(1) 3-Methyl-2-oxobutanoic acid + Acetyl-CoA <=> alpha-Isopropylmalate. alpha-Isopropylmalate + CoA <=> Acetyl-CoA + 3-Methyl-2-oxobutanoic acid + H2O (R01213, EC 2.3.3.13). Catalysed by 2-isopropylmalate synthase: CGB_L1520C.
(2) alpha-Isopropylmalate => (2R,3S)-3-Isopropylmalate. alpha-Isopropylmalate <=> 2-Isopropylmaleate + H2O (R03968, EC 4.2.1.33). Catalysed by 3-isopropylmalate dehydratase: CGB_B2610W. Then: (2R,3S)-3-Isopropylmalate <=> 2-Isopropylmaleate + H2O (R04001, EC 4.2.1.33). Catalysed by 3-isopropylmalate dehydratase: CGB_B2610W.
(3) (2R,3S)-3-Isopropylmalate <=> 4-Methyl-2-oxopentanoate. (2R,3S)-3-Isopropylmalate + NAD+ <=> (2S)-2-Isopropyl-3-oxosuccinate + NADH + H+ (R04426, EC 1.1.1.85). Catalysed by 3-isopropylmalate dehydrogenase: CGB_A4450W. Then: 4-Methyl-2-oxopentanoate + CO2 <=> (2S)-2-Isopropyl-3-oxosuccinate (R01652). Non-enzymatic.

## Fatty acid biosynthesis, initiation (module M00082, complete in this genome)
(1) Acetyl-CoA <=> Malonyl-CoA. ATP + Acetyl-CoA + HCO3- <=> ADP + Orthophosphate + Malonyl-CoA (R00742, EC 6.4.1.2). Catalysed by acetyl-CoA carboxylase / biotin carboxylase 1: CGB_F3610C.
(2) Malonyl-CoA <=> Malonyl-[acyl-carrier protein]. Malonyl-CoA + Acyl-carrier protein <=> CoA + Malonyl-[acyl-carrier protein] (R01626, EC 2.3.1.86). Catalysed by fatty acid synthase subunit beta, fungi type: CGB_E5660W.
(3) From the substrate of step 1: Acetyl-CoA <=> Acetyl-[acyl-carrier protein]. Acetyl-CoA + Acyl-carrier protein <=> CoA + Acetyl-[acyl-carrier protein] (R01624, EC 2.3.1.86). Catalysed by fatty acid synthase subunit beta, fungi type: CGB_E5660W.
(4) Acetyl-[acyl-carrier protein] + Malonyl-[acyl-carrier protein] <=> Acetoacetyl-[acp]. Reaction R04355 (CGB_E5650C, CGB_E5660W), as in step 1 of module M00083.

## Ceramide biosynthesis (module M00094, complete in this genome)
(1) Palmitoyl-CoA + L-Serine <=> 3-Dehydrosphinganine. Palmitoyl-CoA + L-Serine <=> 3-Dehydrosphinganine + CoA + CO2 (R01281, EC 2.3.1.50). Catalysed by serine palmitoyltransferase: CGB_A8300W, CGB_C0190C.
(2) 3-Dehydrosphinganine <=> Sphinganine. Sphinganine + NADP+ <=> 3-Dehydrosphinganine + NADPH + H+ (R02978, EC 1.1.1.102). Catalysed by 3-dehydrosphinganine reductase: CGB_G6430W.
(3) Sphinganine <=> Dihydroceramide. Acyl-CoA + Sphinganine <=> CoA + Dihydroceramide (R06517, EC 2.3.1.297). Catalysed by very-long-chain ceramide synthase: CGB_B8100W, CGB_E6060C, ceramide synthase component (CGB_E6070C).
(4) Dihydroceramide <=> N-Acylsphingosine. Dihydroceramide + 2 Ferrocytochrome b5 + Oxygen + 2 H+ <=> N-Acylsphingosine + 2 Ferricytochrome b5 + 2 H2O (R06519, EC 1.14.19.17). Catalysed by sphingolipid 4-desaturase/C4-monooxygenase: CGB_A7030C.

## UDP-GlcNAc biosynthesis, eukaryotes, Fru-6P => UDP-GlcNAc (module M00892, complete in this genome)
(1) D-Fructose 6-phosphate <=> D-Glucosamine 6-phosphate. L-Glutamine + D-Fructose 6-phosphate <=> L-Glutamate + D-Glucosamine 6-phosphate (R00768, EC 2.6.1.16). Catalysed by glutamine---fructose-6-phosphate transaminase (isomerizing): CGB_D5440W.
(2) D-Glucosamine 6-phosphate <=> N-Acetyl-D-glucosamine 6-phosphate. Acetyl-CoA + D-Glucosamine 6-phosphate <=> CoA + N-Acetyl-D-glucosamine 6-phosphate (R02058, EC 2.3.1.4). Catalysed by glucosamine-phosphate N-acetyltransferase: CGB_F2240W.
(3) N-Acetyl-D-glucosamine 6-phosphate <=> N-Acetyl-alpha-D-glucosamine 1-phosphate (R08193, EC 5.4.2.3). Catalysed by phosphoacetylglucosamine mutase: CGB_E1350W.
(4) N-Acetyl-alpha-D-glucosamine 1-phosphate <=> UDP-N-acetyl-alpha-D-glucosamine. UTP + N-Acetyl-alpha-D-glucosamine 1-phosphate <=> Diphosphate + UDP-N-acetyl-alpha-D-glucosamine (R00416, EC 2.7.7.23). Catalysed by UDP-N-acetylglucosamine/UDP-N-acetylgalactosamine diphosphorylase: CGB_F4550C.

## Proline metabolism (module M00972, complete in this genome)
(1) L-Ornithine <=> L-Glutamate 5-semialdehyde. L-Ornithine + 2-Oxoglutarate <=> L-Glutamate 5-semialdehyde + L-Glutamate (R00667, EC 2.6.1.13). Catalysed by ornithine--oxo-acid transaminase: CGB_D2200W.
(2) L-Glutamate 5-semialdehyde <=> (S)-1-Pyrroline-5-carboxylate. L-Glutamate 5-semialdehyde <=> (S)-1-Pyrroline-5-carboxylate + H2O (R03314). Non-enzymatic.
(3) (S)-1-Pyrroline-5-carboxylate <=> L-Proline. L-Proline + NAD+ <=> (S)-1-Pyrroline-5-carboxylate + NADH + H+ (R01248, EC 1.5.1.2). Catalysed by pyrroline-5-carboxylate reductase: CGB_F5540C. Alternatively: L-Proline + NADP+ <=> (S)-1-Pyrroline-5-carboxylate + NADPH + H+ (R01251, EC 1.5.1.2). Catalysed by pyrroline-5-carboxylate reductase: CGB_F5540C.
(4) L-Proline <=> (S)-1-Pyrroline-5-carboxylate. L-Proline + Quinone <=> (S)-1-Pyrroline-5-carboxylate + Hydroquinone (R01253, EC 1.5.5.2). Catalysed by proline dehydrogenase: CGB_E6420C, CGB_E6430C.

## Tyrosine biosynthesis, chorismate => HPP => tyrosine (module M00025, complete in this genome)
(1) Chorismate <=> Prephenate (R01715, EC 5.4.99.5). Catalysed by chorismate mutase: CGB_M0600C.
(2) Prephenate <=> 3-(4-Hydroxyphenyl)pyruvate. Prephenate + NADP+ <=> 3-(4-Hydroxyphenyl)pyruvate + CO2 + NADPH + H+ (R01730, EC 1.3.1.13). Catalysed by prephenate dehydrogenase (NADP+): CGB_K0270C.
(3) 3-(4-Hydroxyphenyl)pyruvate <=> L-Tyrosine. L-Tyrosine + 2-Oxoglutarate <=> 3-(4-Hydroxyphenyl)pyruvate + L-Glutamate (R00734, EC 2.6.1.1, 2.6.1.5, 2.6.1.57, 2.6.1.9). Catalysed by histidinol-phosphate aminotransferase: CGB_A3330W; aromatic amino acid aminotransferase I / 2-aminoadipate transaminase: aromatic aminotransferase; aspartate aminotransferase, mitochondrial: CGB_E2270W, CGB_M0340W, CGB_M1170C.

## C10-C20 isoprenoid biosynthesis, non-plant eukaryotes (module M00367, complete in this genome)
(1) Dimethylallyl diphosphate + Isopentenyl diphosphate <=> Geranyl diphosphate. Dimethylallyl diphosphate + Isopentenyl diphosphate <=> Diphosphate + Geranyl diphosphate (R01658, EC 2.5.1.1). Catalysed by farnesyl diphosphate synthase: CGB_E6090C; geranylgeranyl diphosphate synthase, type III: CGB_H0490C.
(2) Geranyl diphosphate + Isopentenyl diphosphate <=> trans,trans-Farnesyl diphosphate. Geranyl diphosphate + Isopentenyl diphosphate <=> Diphosphate + trans,trans-Farnesyl diphosphate (R02003, EC 2.5.1.10). Catalysed by farnesyl diphosphate synthase: CGB_E6090C; geranylgeranyl diphosphate synthase, type III: CGB_H0490C.
(3) trans,trans-Farnesyl diphosphate + Isopentenyl diphosphate <=> Geranylgeranyl diphosphate. trans,trans-Farnesyl diphosphate + Isopentenyl diphosphate <=> Diphosphate + Geranylgeranyl diphosphate (R02061, EC 2.5.1.29). Catalysed by geranylgeranyl diphosphate synthase, type III: CGB_H0490C.

## Proline biosynthesis, glutamate => proline (module M00015, complete in this genome)
(1) L-Glutamate <=> L-Glutamyl 5-phosphate. ATP + L-Glutamate <=> ADP + L-Glutamyl 5-phosphate (R00239, EC 2.7.2.11). Catalysed by glutamate 5-kinase: CGB_L0270C.
(2) L-Glutamyl 5-phosphate <=> L-Glutamate 5-semialdehyde. L-Glutamate 5-semialdehyde + Orthophosphate + NADP+ <=> L-Glutamyl 5-phosphate + NADPH + H+ (R03313, EC 1.2.1.41). Catalysed by glutamate-5-semialdehyde dehydrogenase: CGB_D0510C.
(3) L-Glutamate 5-semialdehyde <=> (S)-1-Pyrroline-5-carboxylate. L-Glutamate 5-semialdehyde <=> (S)-1-Pyrroline-5-carboxylate + H2O (R03314). Non-enzymatic.
(4) (S)-1-Pyrroline-5-carboxylate <=> L-Proline. Reaction R01251 (CGB_F5540C), as in step 3 of module M00972.

## Acylglycerol degradation (module M00098, complete in this genome)
(1) Triacylglycerol <=> 1,2-Diacyl-sn-glycerol. Triacylglycerol + H2O <=> 1,2-Diacyl-sn-glycerol + Fatty acid (R02250, EC 3.1.1.3). Catalysed by triacylglycerol lipase: CGB_C2260C, CGB_E3490W; lipase ATG15: CGB_C1640C.
(2) 1,2-Diacyl-sn-glycerol <=> 1-Acylglycerol. 1,2-Diacyl-sn-glycerol + H2O <=> 1-Acylglycerol + Fatty acid (R02687, EC 3.1.1.3). Catalysed by triacylglycerol lipase: CGB_C2260C, CGB_E3490W; lipase ATG15: CGB_C1640C.
(3) 1-Acylglycerol <=> Glycerol. 1-Acylglycerol + H2O <=> Glycerol + Fatty acid (R01351, EC 3.1.1.23). Catalysed by acylglycerol lipase: CGB_A7070C, CGB_B4340C.

## UDP-Glc biosynthesis, Glc => UDP-Glc (module M00549, complete in this genome)
(1) alpha-D-Glucose <=> alpha-D-Glucose 6-phosphate. Reaction R01786 (CGB_B4490C, CGB_L1450C), as in step 1 of module M00001.
(2) alpha-D-Glucose 6-phosphate <=> D-Glucose 1-phosphate. D-Glucose 1-phosphate <=> alpha-D-Glucose 6-phosphate (R00959, EC 5.4.2.2). Catalysed by phosphoglucomutase: CGB_N0350C.
(3) D-Glucose 1-phosphate <=> UDP-glucose. UTP + D-Glucose 1-phosphate <=> Diphosphate + UDP-glucose (R00289, EC 2.7.7.9). Catalysed by UTP--glucose-1-phosphate uridylyltransferase: CGB_C5570C.

## Phosphatidylcholine (PC) biosynthesis, PE => PC (module M00091, complete in this genome)
(1) Phosphatidylethanolamine <=> Phosphatidyl-N-methylethanolamine. S-Adenosyl-L-methionine + Phosphatidylethanolamine <=> S-Adenosyl-L-homocysteine + Phosphatidyl-N-methylethanolamine (R02056, EC 2.1.1.17). Catalysed by phosphatidylethanolamine/phosphatidyl-N-methylethanolamine N-methyltransferase: CGB_I0260C; phosphatidylethanolamine N-methyltransferase: CGB_G0480W.
(2) Phosphatidyl-N-methylethanolamine <=> Phosphatidyl-N-dimethylethanolamine. S-Adenosyl-L-methionine + Phosphatidyl-N-methylethanolamine <=> S-Adenosyl-L-homocysteine + Phosphatidyl-N-dimethylethanolamine (R03424, EC 2.1.1.71). Catalysed by phosphatidylethanolamine/phosphatidyl-N-methylethanolamine N-methyltransferase: CGB_I0260C.
(3) Phosphatidyl-N-dimethylethanolamine <=> Phosphatidylcholine. S-Adenosyl-L-methionine + Phosphatidyl-N-dimethylethanolamine <=> S-Adenosyl-L-homocysteine + Phosphatidylcholine (R01320, EC 2.1.1.71). Catalysed by phosphatidylethanolamine/phosphatidyl-N-methylethanolamine N-methyltransferase: CGB_I0260C.

## Phosphatidylethanolamine (PE) biosynthesis, PA => PS => PE (module M00093, complete in this genome)
(1) Phosphatidate <=> CDP-diacylglycerol. CTP + Phosphatidate <=> Diphosphate + CDP-diacylglycerol (R01799, EC 2.7.7.41). Catalysed by phosphatidate cytidylyltransferase: CGB_D3230C.
(2) CDP-diacylglycerol <=> Phosphatidylserine. CDP-diacylglycerol + L-Serine <=> CMP + Phosphatidylserine (R01800, EC 2.7.8.8). Catalysed by CDP-diacylglycerol---serine O-phosphatidyltransferase: CGB_C0100W.
(3) Phosphatidylserine <=> Phosphatidylethanolamine. Phosphatidylserine <=> Phosphatidylethanolamine + CO2 (R02055, EC 4.1.1.65). Catalysed by phosphatidylserine decarboxylase: CGB_A9490W, CGB_F1110C, CGB_G3350W, CGB_I2140W, CGB_I3100C.

## Arginine biosynthesis, ornithine => arginine (module M00844, complete in this genome)
(1) Carbamoyl phosphate + L-Ornithine <=> L-Citrulline. Carbamoyl phosphate + L-Ornithine <=> Orthophosphate + L-Citrulline (R01398, EC 2.1.3.3). Catalysed by ornithine carbamoyltransferase: CGB_C6410C.
(2) L-Citrulline + L-Aspartate <=> N-(L-Arginino)succinate. ATP + L-Citrulline + L-Aspartate <=> AMP + Diphosphate + N-(L-Arginino)succinate (R01954, EC 6.3.4.5). Catalysed by argininosuccinate synthase: CGB_J1580C.
(3) N-(L-Arginino)succinate <=> L-Arginine + Fumarate. N-(L-Arginino)succinate <=> Fumarate + L-Arginine (R01086, EC 4.3.2.1). Catalysed by argininosuccinate lyase: CGB_C6530W.

## Glycogen biosynthesis, glucose-1P => glycogen/starch (module M00854, complete in this genome)
(1) D-Glucose 1-phosphate <=> UDP-glucose. Reaction R00289 (CGB_C5570C), as in step 3 of module M00549.
(2) UDP-glucose <=> Amylose. UDP-glucose + Amylose <=> UDP + Amylose (R00292, EC 2.4.1.11). Catalysed by glycogen synthase: CGB_D9190C; glycogenin: CGB_I4330W.
(3) From the substrate of step 1: D-Glucose 1-phosphate <=> ADP-glucose. Reaction R00948. No gene is listed for this step.
(4) ADP-glucose <=> Amylose. Reaction R02421. No gene is listed for this step.
(5) Amylose <=> Starch (R02110, EC 2.4.1.18). Catalysed by 1,4-alpha-glucan branching enzyme: CGB_A3550C.

## Ergothioneine biosynthesis, fungi, histidine => ergothioneine (module M01061, complete in this genome)
(1) L-Histidine <=> Hercynine. L-Histidine + 3 S-Adenosyl-L-methionine + H+ <=> Hercynine + 3 S-Adenosyl-L-homocysteine (R01169, EC 2.1.1.44). Catalysed by L-histidine Nalpha-methyltransferase / hercynylcysteine S-oxide synthase: CGB_I2320W.
(2) Hercynine <=> S-(Hercyn-2-yl)-L-cysteine S-oxide. Hercynine + L-Cysteine + Oxygen <=> S-(Hercyn-2-yl)-L-cysteine S-oxide + H2O (R11014, EC 1.21.3.10). Catalysed by L-histidine Nalpha-methyltransferase / hercynylcysteine S-oxide synthase: CGB_I2320W.
(3) S-(Hercyn-2-yl)-L-cysteine S-oxide <=> Ergothioneine. S-(Hercyn-2-yl)-L-cysteine S-oxide + Reduced acceptor <=> Ergothioneine + Pyruvate + Ammonia + Acceptor (R11023, EC 4.4.1.36). Catalysed by hercynylcysteine S-oxide lyase: CGB_M0410W.

## GDP-Man biosynthesis, Man => GDP-Man (module M01015, complete in this genome)
(1) D-Mannose <=> D-Mannose 6-phosphate. ATP + D-Mannose <=> ADP + D-Mannose 6-phosphate (R01326, EC 2.7.1.1). Catalysed by hexokinase: CGB_B4490C, CGB_L1450C.
(2) D-Mannose 6-phosphate <=> D-Mannose 1-phosphate (R01818, EC 5.4.2.8). Catalysed by phosphomannomutase: CGB_H0230C.
(3) D-Mannose 1-phosphate <=> GDP-mannose. GTP + D-Mannose 1-phosphate <=> Diphosphate + GDP-mannose (R00885, EC 2.7.7.13). Catalysed by mannose-1-phosphate guanylyltransferase: CGB_G3240W.

## Polyamine biosynthesis, arginine => ornithine => putrescine (module M00134, complete in this genome)
(1) L-Arginine <=> L-Ornithine. L-Arginine + H2O <=> L-Ornithine + Urea (R00551, EC 3.5.3.1). Catalysed by arginase: CGB_G6170C.
(2) L-Ornithine <=> Putrescine. L-Ornithine <=> Putrescine + CO2 (R00670, EC 4.1.1.17). Catalysed by ornithine decarboxylase: CGB_C7220C.

## Cysteine biosynthesis, homocysteine + serine => cysteine (module M00338, complete in this genome)
(1) L-Serine + L-Homocysteine <=> L-Cystathionine. L-Serine + L-Homocysteine <=> L-Cystathionine + H2O (R01290, EC 4.2.1.22). Catalysed by cystathionine beta-synthase: CGB_A6640W.
(2) L-Cystathionine <=> L-Cysteine. L-Cystathionine + H2O <=> L-Cysteine + Ammonia + 2-Oxobutanoate (R01001, EC 4.4.1.1). Catalysed by cystathionine gamma-lyase: CGB_N2470C.

## Sphingosine degradation (module M00100, complete in this genome)
(1) Sphingosine <=> Sphingosine 1-phosphate. Sphingosine + ATP <=> Sphingosine 1-phosphate + ADP (R01926, EC 2.7.1.91). Catalysed by sphingosine kinase: CGB_D5450C.
(2) Sphingosine 1-phosphate <=> Ethanolamine phosphate. Sphingosine 1-phosphate <=> Ethanolamine phosphate + Hexadecenal (R06516, EC 4.1.2.27). Catalysed by sphinganine-1-phosphate aldolase: CGB_L0300W.

## UDP-Gal biosynthesis, Gal => UDP-Gal (module M00554, complete in this genome)
(1) alpha-D-Galactose <=> alpha-D-Galactose 1-phosphate. ATP + alpha-D-Galactose <=> ADP + alpha-D-Galactose 1-phosphate (R01092, EC 2.7.1.6). Catalysed by galactokinase: CGB_A1640W.
(2) alpha-D-Galactose 1-phosphate <=> UDP-alpha-D-galactose. UDP-glucose + alpha-D-Galactose 1-phosphate <=> D-Glucose 1-phosphate + UDP-alpha-D-galactose (R00955, EC 2.7.7.12). Catalysed by UDPglucose--hexose-1-phosphate uridylyltransferase: CGB_A2470W.

## Glycogen degradation, glycogen => glucose-6P (module M00855, complete in this genome)
(1) Starch <=> D-Glucose 1-phosphate. Starch + Orthophosphate <=> Amylose + D-Glucose 1-phosphate (R02111, EC 2.4.1.1). Catalysed by glycogen phosphorylase: CGB_F1670W; glycogen debranching enzyme: CGB_J0390W.
(2) D-Glucose 1-phosphate <=> D-Glucose 6-phosphate (R08639, EC 5.4.2.2). Catalysed by phosphoglucomutase: CGB_N0350C.

## Lipoic acid biosynthesis, eukaryotes, octanoyl-ACP => dihydrolipoyl-H (module M00882, complete in this genome)
(1) Octanoyl-[acp] <=> [Glycine cleavage system H]-N6-octanoyl-L-lysine. Octanoyl-[acp] + Glycine cleavage system H <=> [Glycine cleavage system H]-N6-octanoyl-L-lysine + Acyl-carrier protein (R12428, EC 2.3.1.181). Catalysed by lipoyl(octanoyl) transferase 2: CGB_G5190W.
(2) [Glycine cleavage system H]-N6-octanoyl-L-lysine <=> Dihydrolipoylprotein. [Glycine cleavage system H]-N6-octanoyl-L-lysine + [Fe-S] cluster scaffold protein carrying a [4Fe-4S]2+ cluster + 2 S-Adenosyl-L-methionine + 2 Reduced [2Fe-2S] ferredoxin + 8 H+ <=> Dihydrolipoylprotein + [Fe-S] cluster scaffold protein + 2 Hydrogen sulfide + 4 Fe2+ + 2 L-Methionine + 2 5'-Deoxyadenosine + 2 Oxidized [2Fe-2S] ferredoxin (R12424, EC 2.8.1.8). Catalysed by lipoyl synthase: CGB_D3020C.

## UDP-Galf biosynthesis, UDP-Glc => UDP-Galf (module M01004, complete in this genome)
(1) UDP-glucose <=> UDP-alpha-D-galactose (R00291, EC 5.1.3.2). Catalysed by UDP-glucose 4-epimerase: CGB_A7560C.
(2) UDP-alpha-D-galactose <=> UDP-alpha-D-galactofuranose (R00505, EC 5.4.99.9). Catalysed by UDP-galactopyranose mutase: CGB_G6610W.

## Tetrahydrofolate biosynthesis, GTP => THF (module M00126, partly present)
(1) GTP <=> Formamidopyrimidine nucleoside triphosphate. GTP + H2O <=> Formamidopyrimidine nucleoside triphosphate (R00428, EC 3.5.4.16). Catalysed by GTP cyclohydrolase IA: CGB_A1040W.
(2) Formamidopyrimidine nucleoside triphosphate <=> 2,5-Diaminopyrimidine nucleoside triphosphate. Formamidopyrimidine nucleoside triphosphate + H2O <=> 2,5-Diaminopyrimidine nucleoside triphosphate + Formate (R05046, EC 3.5.4.16). Catalysed by GTP cyclohydrolase IA: CGB_A1040W.
(3) 2,5-Diaminopyrimidine nucleoside triphosphate <=> 2,5-Diamino-6-(5'-triphosphoryl-3',4'-trihydroxy-2'-oxopentyl)-amino-4-oxopyrimidine (R05048, EC 3.5.4.16). Catalysed by GTP cyclohydrolase IA: CGB_A1040W.
(4) 2,5-Diamino-6-(5'-triphosphoryl-3',4'-trihydroxy-2'-oxopentyl)-amino-4-oxopyrimidine <=> 7,8-Dihydroneopterin 3'-triphosphate. 7,8-Dihydroneopterin 3'-triphosphate + H2O <=> 2,5-Diamino-6-(5'-triphosphoryl-3',4'-trihydroxy-2'-oxopentyl)-amino-4-oxopyrimidine (R04639, EC 3.5.4.16). Catalysed by GTP cyclohydrolase IA: CGB_A1040W.
(5) 7,8-Dihydroneopterin 3'-triphosphate <=> Dihydroneopterin phosphate. Reaction R04638. No gene is listed for this step.
(6) Dihydroneopterin phosphate <=> 7,8-Dihydroneopterin. Reaction R04621. No gene is listed for this step.
- Alternative to steps 5-6: 7,8-Dihydroneopterin 3'-triphosphate <=> 7,8-Dihydroneopterin. 7,8-Dihydroneopterin 3'-triphosphate + 3 H2O <=> 7,8-Dihydroneopterin + 3 Orthophosphate (R04620, EC 3.1.3.1). Catalysed by alkaline phosphatase D: CGB_G6620C.
(7) 7,8-Dihydroneopterin <=> 6-(Hydroxymethyl)-7,8-dihydropterin. 7,8-Dihydroneopterin <=> Glycolaldehyde + 6-(Hydroxymethyl)-7,8-dihydropterin (R03504, EC 4.1.2.25). Catalysed by dihydroneopterin aldolase / 2-amino-4-hydroxy-6-hydroxymethyldihydropteridine diphosphokinase / dihydropteroate synthase: CGB_C6150C.
(8) 6-(Hydroxymethyl)-7,8-dihydropterin <=> 6-Hydroxymethyl-7,8-dihydropterin diphosphate. ATP + 6-(Hydroxymethyl)-7,8-dihydropterin <=> AMP + 6-Hydroxymethyl-7,8-dihydropterin diphosphate (R03503, EC 2.7.6.3). Catalysed by dihydroneopterin aldolase / 2-amino-4-hydroxy-6-hydroxymethyldihydropteridine diphosphokinase / dihydropteroate synthase: CGB_C6150C.
(9) From the product of step 7: 6-(Hydroxymethyl)-7,8-dihydropterin <=> Dihydropteroate. 6-(Hydroxymethyl)-7,8-dihydropterin + 4-Aminobenzoate <=> Dihydropteroate + H2O (R03066, EC 2.5.1.15). Catalysed by dihydroneopterin aldolase / 2-amino-4-hydroxy-6-hydroxymethyldihydropteridine diphosphokinase / dihydropteroate synthase: CGB_C6150C.
(10) From the product of step 8: 6-Hydroxymethyl-7,8-dihydropterin diphosphate <=> Dihydropteroate. 6-Hydroxymethyl-7,8-dihydropterin diphosphate + 4-Aminobenzoate <=> Diphosphate + Dihydropteroate (R03067, EC 2.5.1.15). Catalysed by dihydroneopterin aldolase / 2-amino-4-hydroxy-6-hydroxymethyldihydropteridine diphosphokinase / dihydropteroate synthase: CGB_C6150C.
(11) Dihydropteroate <=> Dihydrofolate. ATP + Dihydropteroate + L-Glutamate <=> ADP + Orthophosphate + Dihydrofolate (R02237, EC 6.3.2.12, 6.3.2.17). Catalysed by folylpolyglutamate synthase: CGB_C7160W; dihydrofolate synthase: CGB_L3300C.
(12) Dihydrofolate <=> Tetrahydrofolate. Tetrahydrofolate + NAD+ <=> Dihydrofolate + NADH + H+ (R00936, EC 1.5.1.3). Catalysed by dihydrofolate reductase: CGB_I2580C. Alternatively: Tetrahydrofolate + NADP+ <=> Dihydrofolate + NADPH + H+ (R00939, EC 1.5.1.3). Catalysed by dihydrofolate reductase: CGB_I2580C.

## N-glycan precursor biosynthesis (module M00055, partly present)
(1) Dolichyl phosphate <=> N-Acetyl-D-glucosaminyldiphosphodolichol. UDP-N-acetyl-alpha-D-glucosamine + Dolichyl phosphate <=> UMP + N-Acetyl-D-glucosaminyldiphosphodolichol (R05969, EC 2.7.8.15). Catalysed by UDP-N-acetylglucosamine--dolichyl-phosphate N-acetylglucosaminephosphotransferase: CGB_K4240W.
(2) N-Acetyl-D-glucosaminyldiphosphodolichol <=> N,N'-Chitobiosyldiphosphodolichol. UDP-N-acetyl-D-glucosamine + N-Acetyl-D-glucosaminyldiphosphodolichol <=> UDP + N,N'-Chitobiosyldiphosphodolichol (R05970, EC 2.4.1.141). Catalysed by beta-1,4-N-acetylglucosaminyltransferase: CGB_A0330C; beta-1,4-N-acetylglucosaminyltransferase: CGB_B5660C.
(3) N,N'-Chitobiosyldiphosphodolichol <=> (GlcNAc)2 (Man)1 (PP-Dol)1. GDP-D-mannose + N,N'-Chitobiosyldiphosphodolichol <=> GDP + G00003 (R05972, EC 2.4.1.142). Catalysed by beta-1,4-mannosyltransferase: CGB_A7480W.
(4) (GlcNAc)2 (Man)1 (PP-Dol)1 <=> (GlcNAc)2 (Man)2 (PP-Dol)1. GDP-D-mannose + G00003 <=> GDP + G00004 (R05973, EC 2.4.1.132). Catalysed by alpha-1,3/alpha-1,6-mannosyltransferase: CGB_J1620C.
(5) (GlcNAc)2 (Man)2 (PP-Dol)1 <=> (GlcNAc)2 (Man)3 (PP-Dol)1. GDP-D-mannose + G00004 <=> GDP + G00005 (R06238, EC 2.4.1.257). Catalysed by alpha-1,3/alpha-1,6-mannosyltransferase: CGB_J1620C.
(6) (GlcNAc)2 (Man)3 (PP-Dol)1 <=> (GlcNAc)2 (Man)4 (PP-Dol)1. G00005 + GDP-D-mannose <=> G10526 + GDP (R06127, EC 2.4.1.131). Catalysed by alpha-1,2-mannosyltransferase: alpha-1 (CGB_D9580C).
(7) (GlcNAc)2 (Man)4 (PP-Dol)1 <=> (GlcNAc)2 (Man)5 (PP-Dol)1. G10526 + GDP-D-mannose <=> G00006 + GDP (R06128, EC 2.4.1.131). Catalysed by alpha-1,2-mannosyltransferase: alpha-1.
(8) (GlcNAc)2 (Man)5 (PP-Dol)1 <=> (GlcNAc)2 (Man)6 (PP-Dol)1. Dolichyl phosphate D-mannose + G00006 <=> Dolichyl phosphate + G10595 (R06258, EC 2.4.1.258). Catalysed by alpha-1,3-mannosyltransferase: CGB_D2280C.
(9) (GlcNAc)2 (Man)6 (PP-Dol)1 <=> (GlcNAc)2 (Man)7 (PP-Dol)1. Dolichyl phosphate D-mannose + G10595 <=> Dolichyl phosphate + G10596 (R06259, EC 2.4.1.259). Catalysed by alpha-1,2-mannosyltransferase: CGB_F5370W.
(10) (GlcNAc)2 (Man)7 (PP-Dol)1 <=> (GlcNAc)2 (Man)8 (PP-Dol)1. Dolichyl phosphate D-mannose + G10596 <=> Dolichyl phosphate + G10597 (R06260, EC 2.4.1.260). Catalysed by alpha-1,6-mannosyltransferase: CGB_C5280C.
(11) (GlcNAc)2 (Man)8 (PP-Dol)1 <=> (GlcNAc)2 (Man)9 (PP-Dol)1. Dolichyl phosphate D-mannose + G10597 <=> Dolichyl phosphate + G00007 (R06261, EC 2.4.1.261). Catalysed by alpha-1,2-mannosyltransferase: CGB_F5370W.
(12) From the substrate of step 1: Dolichyl phosphate <=> Dolichyl beta-D-glucosyl phosphate. Reaction R01005. No gene is listed for this step.
(13) Dolichyl beta-D-glucosyl phosphate + (GlcNAc)2 (Man)9 (PP-Dol)1 <=> (Glc)1 (GlcNAc)2 (Man)9 (PP-Dol)1. Reaction R06262. No gene is listed for this step.
(14) (Glc)1 (GlcNAc)2 (Man)9 (PP-Dol)1 <=> (Glc)2 (GlcNAc)2 (Man)9 (PP-Dol)1. Reaction R06263. No gene is listed for this step.
(15) (Glc)2 (GlcNAc)2 (Man)9 (PP-Dol)1 <=> (Glc)3 (GlcNAc)2 (Man)9 (PP-Dol)1. Reaction R06264. No gene is listed for this step.

## Lysine degradation, lysine => saccharopine => acetoacetyl-CoA (module M00032, partly present)
(1) L-Lysine <=> N6-(L-1,3-Dicarboxypropyl)-L-lysine. N6-(L-1,3-Dicarboxypropyl)-L-lysine + NADP+ + H2O <=> L-Lysine + 2-Oxoglutarate + NADPH + H+ (R00716, EC 1.5.1.8). Catalysed by alpha-aminoadipic semialdehyde synthase: CGB_B3130C.
(2) N6-(L-1,3-Dicarboxypropyl)-L-lysine <=> L-2-Aminoadipate 6-semialdehyde. N6-(L-1,3-Dicarboxypropyl)-L-lysine + NAD+ + H2O <=> L-Glutamate + L-2-Aminoadipate 6-semialdehyde + NADH + H+ (R02313, EC 1.5.1.9). Catalysed by alpha-aminoadipic semialdehyde synthase: CGB_B3130C.
(3) L-2-Aminoadipate 6-semialdehyde <=> L-2-Aminoadipate. L-2-Aminoadipate 6-semialdehyde + NAD+ + H2O <=> L-2-Aminoadipate + NADH + H+ (R03102, EC 1.2.1.31). Catalysed by aldehyde dehydrogenase family 7 member A1: CGB_A8240C. Alternatively: L-2-Aminoadipate 6-semialdehyde + NADP+ + H2O <=> L-2-Aminoadipate + NADPH + H+ (R03103, EC 1.2.1.31). Catalysed by aldehyde dehydrogenase family 7 member A1: CGB_A8240C.
(4) L-2-Aminoadipate <=> 2-Oxoadipate. Reaction R01939 (aromatic aminotransferase), as in step 5 of module M00030.
(5) 2-Oxoadipate + Enzyme N6-(lipoyl)lysine => [Dihydrolipoyllysine-residue succinyltransferase] S-glutaryldihydrolipoyllysine. Reaction R01940 or R13166 then R13167. No gene is listed for this step.
(6) [Dihydrolipoyllysine-residue succinyltransferase] S-glutaryldihydrolipoyllysine => Glutaryl-CoA. Glutaryl-CoA + Enzyme N6-(dihydrolipoyl)lysine <=> CoA + [Dihydrolipoyllysine-residue succinyltransferase] S-glutaryldihydrolipoyllysine (R02571, EC 2.3.1.61). Catalysed by 2-oxoglutarate dehydrogenase E2 component (dihydrolipoamide succinyltransferase): CGB_B6710W.
- Alternative to steps 5-6: 2-Oxoadipate <=> Glutaryl-CoA. 2-Oxoadipate + CoA + NAD+ <=> Glutaryl-CoA + CO2 + NADH + H+ (R01933, EC 1.2.1.-). Catalysed by dihydrolipoyl dehydrogenase: CGB_I0650W; 2-oxoglutarate dehydrogenase E2 component (dihydrolipoamide succinyltransferase): CGB_B6710W.
(7) New starting compound: Enzyme N6-(dihydrolipoyl)lysine <=> Enzyme N6-(lipoyl)lysine. Reaction R07618 (CGB_I0650W), as in step 6 of module M00009.
(8) From the product of step 6: Glutaryl-CoA <=> Crotonoyl-CoA. Glutaryl-CoA + Electron-transferring flavoprotein <=> Crotonoyl-CoA + Reduced electron-transferring flavoprotein + CO2 (R02488, EC 1.3.8.6). Catalysed by glutaryl-CoA dehydrogenase: CGB_G2370C.
(9) Crotonoyl-CoA <=> (S)-3-Hydroxybutanoyl-CoA. Reaction R03026 (CGB_H0630W), as in step 26 of module M00087.
(10) (S)-3-Hydroxybutanoyl-CoA <=> Acetoacetyl-CoA. Reaction R01975 (CGB_C5470W, CGB_H3430C, CGB_L0200C), as in step 27 of module M00087.

## De novo purine biosynthesis, PRPP + glutamine => IMP (module M00048, partly present)
(1) 5-Phospho-alpha-D-ribose 1-diphosphate + L-Glutamine <=> 5-Phosphoribosylamine. 5-Phosphoribosylamine + Diphosphate + L-Glutamate <=> L-Glutamine + 5-Phospho-alpha-D-ribose 1-diphosphate + H2O (R01072, EC 2.4.2.14). Catalysed by amidophosphoribosyltransferase: CGB_C7010C.
(2) 5-Phosphoribosylamine <=> 5'-Phosphoribosylglycinamide. ATP + 5-Phosphoribosylamine + Glycine <=> ADP + Orthophosphate + 5'-Phosphoribosylglycinamide (R04144, EC 6.3.4.13). Catalysed by phosphoribosylamine--glycine ligase / phosphoribosylformylglycinamidine cyclo-ligase: CGB_N0360W.
(3) 5'-Phosphoribosylglycinamide <=> 5'-Phosphoribosyl-N-formylglycinamide. 10-Formyltetrahydrofolate + 5'-Phosphoribosylglycinamide <=> Tetrahydrofolate + 5'-Phosphoribosyl-N-formylglycinamide (R04325, EC 2.1.2.2). Catalysed by phosphoribosylglycinamide formyltransferase: CGB_C6240W.
(4) 5'-Phosphoribosyl-N-formylglycinamide <=> 2-(Formamido)-N1-(5'-phosphoribosyl)acetamidine. ATP + 5'-Phosphoribosyl-N-formylglycinamide + L-Glutamine + H2O <=> ADP + Orthophosphate + 2-(Formamido)-N1-(5'-phosphoribosyl)acetamidine + L-Glutamate (R04463, EC 6.3.5.3). Catalysed by phosphoribosylformylglycinamidine synthase: CGB_H4730W.
(5) 2-(Formamido)-N1-(5'-phosphoribosyl)acetamidine <=> Aminoimidazole ribotide. ATP + 2-(Formamido)-N1-(5'-phosphoribosyl)acetamidine <=> ADP + Orthophosphate + Aminoimidazole ribotide (R04208, EC 6.3.3.1). Catalysed by phosphoribosylamine--glycine ligase / phosphoribosylformylglycinamidine cyclo-ligase: CGB_N0360W.
(6) Aminoimidazole ribotide <=> 5-Carboxyamino-1-(5-phospho-D-ribosyl)imidazole. Reaction R07404. No gene is listed for this step.
(7) 5-Carboxyamino-1-(5-phospho-D-ribosyl)imidazole <=> 1-(5-Phospho-D-ribosyl)-5-amino-4-imidazolecarboxylate. Reaction R07405. No gene is listed for this step.
- Alternative to steps 6-7: Aminoimidazole ribotide <=> 1-(5-Phospho-D-ribosyl)-5-amino-4-imidazolecarboxylate. 1-(5-Phospho-D-ribosyl)-5-amino-4-imidazolecarboxylate <=> Aminoimidazole ribotide + CO2 (R04209, EC 4.1.1.21). Catalysed by phosphoribosylaminoimidazole carboxylase: CGB_E3300W.
(8) 1-(5-Phospho-D-ribosyl)-5-amino-4-imidazolecarboxylate <=> 1-(5'-Phosphoribosyl)-5-amino-4-(N-succinocarboxamide)-imidazole. Reaction R04591. No gene is listed for this step.
(9) 1-(5'-Phosphoribosyl)-5-amino-4-(N-succinocarboxamide)-imidazole <=> 1-(5'-Phosphoribosyl)-5-amino-4-imidazolecarboxamide. 1-(5'-Phosphoribosyl)-5-amino-4-(N-succinocarboxamide)-imidazole <=> Fumarate + 1-(5'-Phosphoribosyl)-5-amino-4-imidazolecarboxamide (R04559, EC 4.3.2.2). Catalysed by adenylosuccinate lyase: CGB_G2320W.
(10) 1-(5'-Phosphoribosyl)-5-amino-4-imidazolecarboxamide <=> 1-(5'-Phosphoribosyl)-5-formamido-4-imidazolecarboxamide. 10-Formyltetrahydrofolate + 1-(5'-Phosphoribosyl)-5-amino-4-imidazolecarboxamide <=> Tetrahydrofolate + 1-(5'-Phosphoribosyl)-5-formamido-4-imidazolecarboxamide (R04560, EC 2.1.2.3). Catalysed by phosphoribosylaminoimidazolecarboxamide formyltransferase / IMP cyclohydrolase: CGB_A7600W.
(11) 1-(5'-Phosphoribosyl)-5-formamido-4-imidazolecarboxamide <=> IMP. IMP + H2O <=> 1-(5'-Phosphoribosyl)-5-formamido-4-imidazolecarboxamide (R01127, EC 3.5.4.10). Catalysed by phosphoribosylaminoimidazolecarboxamide formyltransferase / IMP cyclohydrolase: CGB_A7600W.

## Photorespiration (module M00532, partly present)
(1) D-Ribulose 1,5-bisphosphate <=> 2-Phosphoglycolate + 3-Phospho-D-glycerate. Reaction R03140. No gene is listed for this step.
(2) 2-Phosphoglycolate <=> Glycolate. Reaction R01334. No gene is listed for this step.
(3) Glycolate + Oxygen <=> Glyoxylate + Hydrogen peroxide (R00475, EC 1.1.3.15). Catalysed by (S)-2-hydroxy-acid oxidase: CGB_D4500W.
(4) Hydrogen peroxide => Oxygen. 2 Hydrogen peroxide <=> Oxygen + 2 H2O (R00009, EC 1.11.1.6). Catalysed by catalase: CGB_D0440W, CGB_D0720W, CGB_J0620W.
(5) From the product of step 3: Glyoxylate + L-Glutamate <=> 2-Oxoglutarate + Glycine. Glycine + 2-Oxoglutarate <=> Glyoxylate + L-Glutamate (R00372, EC 2.6.1.44). Catalysed by alanine-glyoxylate transaminase / serine-glyoxylate transaminase / serine-pyruvate transaminase: CGB_D1540C.
- Alternative to step 5: Glyoxylate <=> Glycine. L-Alanine + Glyoxylate <=> Pyruvate + Glycine (R00369, EC 2.6.1.44). Catalysed by alanine-glyoxylate transaminase / serine-glyoxylate transaminase / serine-pyruvate transaminase: CGB_D1540C.
(6) Glycine <=> L-Serine. Reaction R00945 (CGB_D9390C), as in step 1 of module M00141.
